One subsystem of 262728.6 (emmamglass/PATHGENN), a genome-scale metabolic model of Haemophilus influenzae R2866: 18 reactions and 20 genes.
The model file names no subsystems; reactions are grouped by the subsystem or pathway that their identifiers have in BiGG, VMH, KEGG or MetaCyc, so a group may be only a fragment of its pathway.
Gene identifiers with a prefix, such as hiz:R2866_1819, appear to be sequence matches in KEGG and can belong to other species.

- Shikimate + NADP ⇌ 3-Dehydroshikimate + NADPH + H+ in the cytosol. Shikimate 5-Dehydrogenase (EC 1.1.1.25, 1.1.1.282), encoded by hiz:R2866_1819 or hiz:R2866_1693.
- 5-Dehydroquinate ⇌ H2O + 3-Dehydroshikimate in the cytosol. 3-DEHYDROQUINATE-DEHYDRATASE-RXN (EC 4.2.1.10), encoded by hiz:R2866_1412.
- H2O + Phosphoenolpyruvate + D-Erythrose4-phosphate → DAHP + Phosphate in the cytosol. Dahpsyn-Rxn.N (EC 2.5.1.54, 4.1.2.15), encoded by hiq:CGSHiGG_00220.
- DAHP → Phosphate + 5-Dehydroquinate in the cytosol. 3-Dehydroquinate-Synthase-Rxn.D (EC 4.2.3.4), encoded by hiz:R2866_0380.
- Pretyrosine + H+ → H2O + CO2 + L-Phenylalanine in the cytosol. L-Arogenate hydro-lyase (decarboxylating) (EC 4.2.1.51, 4.2.1.91), encoded by acio:EAG14_12045 or smac:SMDB11_3702 or hin:HI1145.
- ATP + Shikimate ⇌ 3-phosphoshikimate + ADP + H+ in the cytosol. ATP:shikimate 3-phosphotransferase (EC 2.7.1.71), encoded by hin:HI0207.
- Phosphoenolpyruvate + 3-phosphoshikimate → Phosphate + 5-O--1-Carboxyvinyl-3-phosphoshikimate in the cytosol. 3-Phosphoshikimate 1-Carboxyvinyltransferase (EC 2.5.1.19), encoded by hiz:R2866_1122.
- 5-O--1-Carboxyvinyl-3-phosphoshikimate → Phosphate + Chorismate in the cytosol. Chorismate Synthase (EC 4.2.3.5), encoded by clap:NCTC11466_01257 or hiz:R2866_0392.
- L-Glutamine + Chorismate → Anthranilate + Pyruvate + L-Glutamate + H+ in the cytosol. ANS (EC 4.1.3.27), encoded by hiz:R2866_1013 or hiz:R2866_1014.
- Anthranilate + PRPP → N-5-phosphoribosyl-anthranilate + PPi + H+ in the cytosol. ANPRT (EC 2.4.2.18), encoded by hiz:R2866_1011 or daa:AKL17_1428.
- N-5-phosphoribosyl-anthranilate ⇌ 1-(2-carboxyphenylamino)-1-deoxyribulose 5-phosphate in the cytosol. Pra Isomerase (EC 5.3.1.24), encoded by hiz:R2866_1010.
- 1-(2-carboxyphenylamino)-1-deoxyribulose 5-phosphate + H+ → H2O + CO2 + Indoleglycerol phosphate in the cytosol. 1-(2-Carboxyphenylamino)-1-deoxy-D-ribulose-5-phosphate (EC 4.1.1.48), encoded by hiz:R2866_1010.
- Indoleglycerol phosphate ⇌ Glyceraldehyde3-phosphate + indol in the cytosol. (1S,2R)-1-C-(Indol-3-Yl)Glycerol 3-Phosphate D-Glyceraldehyde-3-Phosphate-Lyase (EC 4.1.2.8, 4.2.1.20), encoded by hiz:R2866_0959 or hiz:R2866_0960.
- L-Serine + indol → L-Tryptophan + H2O in the cytosol. L-Serine hydro-lyase (adding indoleglycerol-phosphate) (EC 4.2.1.122, 4.2.1.20), encoded by hiz:R2866_0959 or hiz:R2866_0960.
- NH3 + Chorismate → H2O + Pyruvate + H+ + Anthranilate in the cytosol. Chorismate Pyruvate-Lyase (Amino-Accepting; Anthranilate-Forming) (EC 4.1.3.27), encoded by hiz:R2866_1013 or hiz:R2866_1014.
- Chorismate → Prephenate in the cytosol. Chorismate Mutase (EC 5.4.99.5), encoded by hiz:R2866_0873 or hin:HI1145.
- Prephenate + NAD → NADH + CO2 + p-hydroxyphenylpyruvate in the cytosol. Prephenate Dehydrogenase (EC 1.3.1.12), encoded by hiz:R2866_0873.
- H+ + Prephenate → H2O + CO2 + Phenylpyruvate in the cytosol. Prephenate Dehydratase (EC 4.2.1.51, 4.2.1.91), encoded by acio:EAG14_12045 or smac:SMDB11_3702 or hin:HI1145.

Subsystem: Phenylalanine, tyrosine and tryptophan biosynthesis